AGORA2 Bacteroides sp 1 1 30: CoA synthesis
Organism: Bacteroides sp 1 1 30
11 reactions and 8 genes.

reaction | equation | compartment | EC | gene rule | PMID
ACPS1: acyl-carrier protein synthase | apoprotein + CoA => acyl carrier protein + H+ + adenosine 3,5-bismonophosphate(4-) | cytosol | 2.7.8.7 | - | -
MOHMT: 3-methyl-2-oxobutanoate hydroxymethyltransferase | 3-methyl-2-oxobutanoate + H2O + 5,10-Methylenetetrahydrofolate => 2-Dehydropantoate + 5,6,7,8-Tetrahydrofolate | cytosol | 2.1.2.11 | 457387.3.23.peg | -
DPR: 2-dehydropantoate 2-reductase | 2-Dehydropantoate + H+ + NADPH => NADP+ + (R)-Pantoate | cytosol | 1.1.1.169 | 457387.3.1419.peg | -
PANTS: pantothenate synthase | beta-alanine + ATP + (R)-Pantoate => AMP + H+ + (R)-Pantothenate + Diphosphate | cytosol | 6.3.2.1 | 457387.3.4996.peg | -
PNTK: Pantothenate Kinase | ATP + (R)-Pantothenate => D-4-Phosphopantothenate + ADP + H+ | cytosol | 2.7.1.33 | 457387.3.4691_9.peg | -
PPNCL3: Phosphopantothenate-Cysteine Ligase | D-4-Phosphopantothenate + ATP + L-cysteine => N-((R)-4-Phosphopantothenoyl)-L-cysteine + AMP + H+ + Diphosphate | cytosol | 6.3.2.-, 6.3.2.5 | 457387.3.peg.3044 | -
PPCDC: Phosphopantothenoylcysteine Decarboxylase | N-((R)-4-Phosphopantothenoyl)-L-cysteine + H+ => CO2 + Pantetheine 4-phosphate | cytosol | 4.1.1.36 | 457387.3.3044.peg | -
PTPAT: Phosphopantetheine Adenylyltransferase (Ec 2.7.7.3) | ATP + H+ + Pantetheine 4-phosphate => Dephospho-CoA + Diphosphate | cytosol | - | 457387.3.2147_15.peg | -
DPCOAK: Dephospho Coenzyme A Kinase | ATP + Dephospho-CoA => ADP + CoA + H+ | cytosol | 2.7.1.24 | 457387.3.3932_12.peg | -
r0578: ATP:Pantothenate 4-Phosphotransferase | ATP + pantetheine <=> ADP + H+ + Pantetheine 4-phosphate | cytosol | 2.7.1.33 | 457387.3.4691_9.peg | -
r0671: (R)-4-Phosphopantothenate:L-Cysteine Ligase Ec:6.3.2.5 | D-4-Phosphopantothenate + CTP + L-cysteine => N-((R)-4-Phosphopantothenoyl)-L-cysteine + CMP + H+ + Diphosphate | cytosol | 6.3.2.5 | 457387.3.3044.peg | -

Genes: 457387.3.3932_12.peg, 457387.3.1419.peg, 457387.3.23.peg, 457387.3.4996.peg, 457387.3.4691_9.peg, 457387.3.3044.peg, 457387.3.peg.3044, 457387.3.2147_15.peg